L-proline biosynthesis III in an organism or community that the file does not name
Subsystem of azospira_genomic (mishakula-group/community_sampling), a genome-scale metabolic model of an organism or community that the file does not name. It holds 4 reactions and 1 gene.
The model file names no subsystems; reactions are grouped by the subsystem or pathway that their identifiers have in BiGG, VMH, KEGG or MetaCyc, so a group may be only a fragment of its pathway.

- L-Glutamate5-semialdehyde0 [oryzae_c] + 0.01 oryzae_G5SADrm_oryzae_c upper bound [fraction_reaction] => H2O0 [oryzae_c] + H+0 [oryzae_c] + 1-Pyrroline-5arboxylate0 [oryzae_c]. R03314, no gene assigned.
- 2 H+0 [oryzae_c] + NADH0 [oryzae_c] + 1-Pyrroline-5arboxylate0 [oryzae_c] + 0.01 oryzae_P5CRx_oryzae_c lower bound [fraction_reaction] => NAD0 [oryzae_c] + L-Proline0 [oryzae_c]. L-Proline:NAD+ 5-oxidoreductase (EC 1.5.1.2), encoded by oryzae_NC_016616_1_598098_597298.
- L-Proline0 [oryzae_c] + Ubiquinone-80 [oryzae_c] + 0.01 oryzae_rxn13741_oryzae_c0_oryzae_c upper bound [fraction_reaction] => H+0 [oryzae_c] + 1-Pyrroline-5arboxylate0 [oryzae_c] + Ubiquinol-80 [oryzae_c]. proline oxidase (EC 1.5.1.2), encoded by oryzae_NC_016616_1_598098_597298.
- 2 H+0 [oryzae_c] + NADPH0 [oryzae_c] + 1-Pyrroline-5arboxylate0 [oryzae_c] + 0.01 oryzae_P5CR_oryzae_c lower bound [fraction_reaction] => NADP0 [oryzae_c] + L-Proline0 [oryzae_c]. L-Proline:NADP+ 5-oxidoreductase (EC 1.5.1.2), encoded by oryzae_NC_016616_1_598098_597298.